One subsystem of 1538463.5 (emmamglass/ProbioticsAndWomensHealth), a genome-scale metabolic model of Nocardia donostiensis: 3 reactions and 5 genes.
The model file names no subsystems; reactions are grouped by the subsystem or pathway that their identifiers have in BiGG, VMH, KEGG or MetaCyc, so a group may be only a fragment of its pathway.
Identifiers like apv:Apar_0129 are KEGG genes, often of other species, which seem to stand in for this genome's matching genes.

1. 1-deoxy-1-imino-D-erythrose 4-phosphate synthase, EC 2.2.1.1
   Aminofructose 6-phosphate + ribose-5-phosphate <=> Iminoerythrose 4-phosphate + Sedoheptulose7-phosphate  (cytosol)
   Genes: apv:Apar_0129 or ncy:NOCYR_3442

2. R09854
   N-desmethyl-4,5-desepoxy-maytansinol + Isobutyryl-CoA <=> N-demethyl--4,5-desepoxy-ansamitocin P-3 + CoA  (cytosol)
   Genes: ami:Amir_3191

3. S-adenosyl-L-methionine:N-demethylansamitocin-P-3 N-methyltransferase, EC 2.1.1.-
   N-demethyl-AP-3 + S-Adenosyl-L-methionine <=> C15003P3 + S-Adenosyl-homocysteine + H+  (cytosol)
   Genes: apre:CNX65_16190 or ami:Amir_3182

Subsystem: Biosynthesis of ansamycins